Organism: Saccharomyces cerevisiae
Category: Metabolite Pathway / Metabolic

## Description
The biosynthesis of cardiolipin (CL) begins in the endoplasmic reticulum. Glycerone phosphate interacts with an NADPH resulting in the release of NADP and glycerol 3-phosphate. Glycerol 3-phosphate reacts with glycerol-3-phosphate O-acyltransferase resulting in the release of 1-acyl-sn-glycerol 3-phosphate (lysophosphatidic acid or LysoPA). The resulting compound reacts with an acyl-CoA via lysophosphatidate acyltransferase, resulting in the release of a phosphatidic acid (PA or 1,2-diacyl-sn-glycerol 3-phosphate). Phosphatidic acid is transported to the mitochondrial outer membrane. Once in, it gets transported into the mitochondrial inner membrane. The phosphatidic acid reacts with cytidine triphosphate through a phosphatidate cytidyltransferase resulting in the release of a CDP-diacylglycerol (CDP-DG). The resulting compound reacts with a glycerol 3-phosphate through a CDP-diacylglycerol-glycerol-3-phosphate 3-phosphatidyltransferase resulting in the release of cytidine monophosphate and phosphatidylglycerophosphate (PGP). PGP reacts with phosphatidylglycerophosphatase GEP4 resulting in the release of phosphatidylglycerol (PG). PG reacts with a CDP-DG through a cardiolipin synthase resulting in the release of CL and cytidine monophosphate. Cardiolipin remodelling begins with the removal of an acyl chain to form 1-monolysocardiolipin (1-MLCL) via the lipase Cld1p. This is followed by the enzyme Taz1p transferring an acyl chain from a phospholipid (e.g. phosphatidylcholine) to reform cardiolipin.

## Reactions and transport
1. Hydrogen Ion + Glycerone phosphate + NADPH => NADP + Glycerol 3-phosphate
2. (2E)-Hexadecenoyl-CoA + Glycerol 3-phosphate => Coenzyme A + 1-palmitoylglycerol 3-phosphate; enzyme: Glycerol-3-phosphate O-acyltransferase (GPT2, SCT1)
3. Palmityl-CoA + 1-palmitoylglycerol 3-phosphate => Coenzyme A + PA(14:1(9Z)/14:1(9Z)); enzyme: oleoyl-CoA: lysophosphatidate acyltransferase (LOA1, ALE1, TGL4, SLC1, TGL5)
4. Transport: PA(14:1(9Z)/14:1(9Z)) [Mitochondrial Outer Membrane] => PA(14:1(9Z)/14:1(9Z)) [Inner Membrane]; transporter: Ups1/Mdm35p heterodimer (UPS1, MDM35)
5. Transport: PA(14:1(9Z)/14:1(9Z)) [Endoplasmic Reticulum] => PA(14:1(9Z)/14:1(9Z)) [Mitochondrial Outer Membrane]; transporter: ERMES COMPLEX (MMM1, MDM12, MDM10, MDM34)
6. Cytidine triphosphate + Hydrogen Ion + PA(14:1(9Z)/14:1(9Z)) => CDP-DG(14:1(9Z)/14:1(9Z)) + Pyrophosphate; enzyme: Phosphatidate cytidylyltransferase (CDS1, TAM41); EC 2.7.7.41
7. CDP-DG(14:1(9Z)/14:1(9Z)) + Glycerol 3-phosphate => Cytidine monophosphate + PGP(16:0/16:0) + Hydrogen Ion; enzyme: CDP-diacylglycerol--glycerol-3-phosphate 3-phosphatidyltransferase (PGS1); EC 2.7.8.5
8. Water + PGP(16:0/16:0) => PG(16:0/16:0) + Phosphate; enzyme: Phosphatidylglycerophosphatase GEP4, mitochondrial (GEP4); EC 3.1.3.27
9. PG(16:0/16:0) + CDP-DG(18:1(9Z)/24:1(9Z)) => Cytidine monophosphate + Hydrogen Ion + CL(14:1(9Z)/14:1(9Z)/18:1(9Z)/24:1(9Z)); enzyme: Cardiolipin synthase (CMP-forming) (CRD1); EC 2.7.8.41
10. CL(14:1(9Z)/14:1(9Z)/18:1(9Z)/24:1(9Z)) => CL(14:1(9Z)/14:1(9Z)/18:1(9Z)/24:1(9Z)) (the change is not specified)
11. CL(14:1(9Z)/14:1(9Z)/18:1(9Z)/24:1(9Z)) => 1-MLCL(0:0/16:0/16:0/16:0); enzyme: lipase Cldp1 (CENPK1137D_3078)
12. 1-MLCL(0:0/16:0/16:0/16:0) => 2-MLCL(16:0/16:0/16:0/0:0)
13. 2-MLCL(16:0/16:0/16:0/0:0) => 2-MLCL(16:0/16:0/16:0/0:0) (the change is not specified)
14. 2-MLCL(16:0/16:0/16:0/0:0) => CL(14:1(9Z)/14:1(9Z)/18:1(9Z)/24:1(9Z)); enzyme: transacylase Taz1p (CENPK1137D_1833)

## Proteins
Glycerol-3-phosphate O-acyltransferase 2 (GPT2, P36148); Glycerol-3-phosphate O-acyltransferase 1 (SCT1, P32784); acyl-CoA:lyso-phospholipid acyltransferase (ALE1, Q08548); Probable 1-acyl-sn-glycerol-3-phosphate acyltransferase (SLC1, P33333); Lipase 4 (TGL4, P36165); Lysophosphatidic acid:oleoyl-CoA acyltransferase 1 (LOA1, Q06508); Lipase 5 (TGL5, Q12043); CDP-diacylglycerol--glycerol-3-phosphate 3-phosphatidyltransferase (PGS1, P25578); Phosphatidate cytidylyltransferase, mitochondrial (TAM41, P53230); Phosphatidylglycerophosphatase GEP4, mitochondrial (GEP4, P38812); Protein UPS1, mitochondrial (UPS1, Q05776); Mitochondrial distribution and morphology protein 34 (MDM34, P53083); Phosphatidate cytidylyltransferase (CDS1, P38221); Mitochondrial distribution and morphology protein 35 (MDM35, O60200); Maintenance of mitochondrial morphology protein 1 (MMM1, P41800); Mitochondrial distribution and morphology protein 10 (MDM10, P18409); Mitochondrial distribution and morphology protein 12 (MDM12, Q92328); Cardiolipin synthase (CMP-forming) (CRD1, Q07560); lipase Cldp1 (CENPK1137D_3078, N1P9W4); transacylase Taz1p (CENPK1137D_1833, N1NWI7)

## Metabolites
(2E)-Hexadecenoyl-CoA; 1-MLCL(0:0/16:0/16:0/16:0); 1-palmitoylglycerol 3-phosphate; 2-MLCL(16:0/16:0/16:0/0:0); CDP-DG(14:1(9Z)/14:1(9Z)); CDP-DG(18:1(9Z)/24:1(9Z)); CL(14:1(9Z)/14:1(9Z)/18:1(9Z)/24:1(9Z)); Coenzyme A; Cytidine monophosphate; Cytidine triphosphate; Glycerol 3-phosphate; Glycerone phosphate; Hydrogen Ion; NADP; NADPH; PA(14:1(9Z)/14:1(9Z)); PG(16:0/16:0); PGP(16:0/16:0); Palmityl-CoA; Phosphate; Pyrophosphate; Water

## References
PMID 8196651, PMID 7961476, PMID 15210723, PMID 7476212, PMID 8789261, PMID 9169874, PMID 11544256, PMID 8196765, PMID 24374639, PMID 7608137, PMID 1332308, PMID 8972579, PMID 8203164

Pathway: Cardiolipin Biosynthesis CL(14:1(9Z)/14:1(9Z)/18:1(9Z)/24:1(9Z)) (SMP0009821, PW010679)